Glutamate Metabolism in Escherichia coli str. K-12 substr. MG1655
Subsystem of glycolateaerobicNH4 (SBRG/MetPath), a genome-scale metabolic model of Escherichia coli str. K-12 substr. MG1655. It holds 6 reactions and 11 genes.

- L-Glutamine + H2O => L-Glutamate + Ammonium in the periplasm. Glutaminase (EC 1.4.1.13, 1.4.7.1, 3.5.1.2), encoded by ansB.
- ATP + L-Glutamate + Ammonium => ADP + L-Glutamine + H+ + Phosphate in the cytosol. Glutamine synthetase (EC 6.3.1.2), encoded by glnA or puuA.
- L-Glutamine + H2O => L-Glutamate + Ammonium in the cytosol. Glutaminase (EC 1.4.1.13, 1.4.7.1, 3.5.1.2), encoded by pabB or glsA or glsB.
- L-Glutamate + H+ => 4-Aminobutanoate + CO2 in the cytosol. Glutamate Decarboxylase (EC 4.1.1.15), encoded by gadA or gadB.
- L-Glutamate + H2O + NADP+ <=> 2-Oxoglutarate + H+ + NADPH + Ammonium in the cytosol. Glutamate dehydrogenase (NADP) (EC 1.4.1.13, 1.4.1.3, 1.4.1.4), encoded by gdhA.
- 2-Oxoglutarate + L-Glutamine + H+ + NADPH => 2 L-Glutamate + NADP+ in the cytosol. Glutamate synthase (NADPH) (EC 1.4.1.13), encoded by gltB and gltD.

Genes: glnA, puuA, gadA, gadB, gdhA, pabB, glsA, glsB, ansB, gltB, gltD